One subsystem of Path2Models BMID000000142446, a genome-scale metabolic model of Corynebacterium pseudotuberculosis Cp162: 5 reactions and 3 genes.
The model assigns no subsystems; reactions are grouped by the KEGG pathway of their KEGG reaction, so a group may be only a fragment of its pathway. Arrows are two-way because the pipeline did not curate directions.

- CO(2) + 3-Oxostearoyl-[acp] + holo-[acyl-carrier protein] ⇌ carboxyacetyl-[acyl-carrier protein] + palmitoyl-[acyl-carrier protein] in the intracellular. R07762 (EC 2.3.1.179, 2.3.1.199, 2.3.1.41), encoded by Cp162_1621. KEGG R07762.
- H(+) + 3-Oxostearoyl-[acp] + NADPH ⇌ 3-Hydroxyoctadecanoyl-[acp] + NADP(+) in the intracellular. R07763 (EC 1.1.1.100), encoded by Cp162_1621. KEGG R07763.
- H2O + (2E)-Octadecenoyl-[acp] ⇌ 3-Hydroxyoctadecanoyl-[acp] in the intracellular. R07764 (EC 4.2.1.134), encoded by Cp162_1621. KEGG R07764.
- H(+) + NADH(2-) + (2E)-Octadecenoyl-[acp] ⇌ Octadecanoyl-[acyl-carrier protein] + NAD(+) in the intracellular. R07765 (EC 1.3.1.93), encoded by Cp162_1621. KEGG R07765.
- H2O + palmitoyl-CoA ⇌ H(+) + palmitate + CoA in the intracellular. Palmitoyl-CoA hydrolase (EC 3.1.2.2, 3.1.2.22), encoded by Cp162_0253 or Cp162_1510. KEGG R01274.

Subsystem: Biosynthesis of unsaturated fatty acids